1196179.3 (emmamglass/PATHGENN): Nitrotoluene degradation
Organism: Listeria monocytogenes serotype 1/2a str. 99-6370
3 reactions and 1 gene.
The model file names no subsystems; reactions are grouped by the subsystem or pathway that their identifiers have in BiGG, VMH, KEGG or MetaCyc, so a group may be only a fragment of its pathway.
Gene identifiers with a prefix, such as bbro:BAU06_06350, appear to be sequence matches in KEGG and can belong to other species.

1. rxn07804 (rxn07804_c), EC 1.-.-.-
   Trinitrotoluene + 2 NADPH + 2 H+ <=> 4-Hydroxylamino-2,6-dinitrotoluene + H2O + 2 NADP  (cytosol)
   Genes: bbro:BAU06_06350

2. rxn07807 (rxn07807_c), EC 1.-.-.-
   2 NADH + 2 H+ + Trinitrotoluene <=> H2O + 2 NAD + 4-Hydroxylamino-2,6-dinitrotoluene  (cytosol)
   Genes: bbro:BAU06_06350

3. rxn07832 (rxn07832_c), EC 1.-.-.-
   2 NADH + 2 H+ + Trinitrotoluene <=> 2-Hydroxylamino-4,6-dinitrotoluene + H2O + 2 NAD  (cytosol)
   Genes: bbro:BAU06_06350